SRR9206030.asm1 (Gibbons-Lab/2021_microbiome_course_data): Pyrimidine catabolism
Organism: an organism or community that the file does not name
3 reactions and 3 genes.
The model file names no subsystems; reactions are grouped by the subsystem or pathway that their identifiers have in BiGG, VMH, KEGG or MetaCyc, so a group may be only a fragment of its pathway.

1. Dihydropyrimidinase (dihydrothymine) (DHPM2), EC 3.5.2.2
   5,6-Dihydrothymine + H2O → 3-Ureidoisobutyrate + H+  (cytosol)
   Genes: k141_121_127

2. Dihydrouracil dehydrogenase (NADP) (DURAD), EC 1.3.1.2
   5,6-dihydrouracil + NADP+ ⇌ H+ + NADPH + Uracil  (cytosol)
   Genes: k141_81_315 or (k141_81_315 and k141_98_84)

3. Dihydrothymin dehydrogenase (NADP) (DURAD2), EC 1.3.1.2
   5,6-Dihydrothymine + NADP+ ⇌ H+ + NADPH + Thymine  (cytosol)
   Genes: k141_81_315 or (k141_81_315 and k141_98_84)